Cardiolipin Biosynthesis CL(12:0/15:0/17:0/a-21:0) (SMP0190355)

Organism: Homo sapiens
Category: Metabolite Pathway / Metabolic

Description:
Cardiolipin (CL) is an important component of the inner mitochondrial membrane where it constitutes about 20% of the total lipid composition. It is essential for the optimal function of numerous enzymes that are involved in mitochondrial energy metabolism (Wikipedia). Cardiolipin biosynthesis occurs mainly in the mitochondria, but there also exists an alternative synthesis route for CDP-diacylglycerol that takes place in the endoplasmic reticulum. This second route may supplement this pathway. All membrane-localized enzymes are coloured dark green in the image. First, dihydroxyacetone phosphate (or glycerone phosphate) from glycolysis is used by the cytosolic enzyme glycerol-3-phosphate dehydrogenase [NAD(+)] to synthesize sn-glycerol 3-phosphate. Second, the mitochondrial outer membrane enzyme glycerol-3-phosphate acyltransferase esterifies an acyl-group to the sn-1 position of sn-glycerol 3-phosphate to form 1-acyl-sn-glycerol 3-phosphate (lysophosphatidic acid or LPA). Third, the enzyme 1-acyl-sn-glycerol-3-phosphate acyltransferase converts LPA into phosphatidic acid (PA or 1,2-diacyl-sn-glycerol 3-phosphate) by esterifying an acyl-group to the sn-2 position of the glycerol backbone. PA is then transferred to the inner mitochondrial membrane to continue cardiolipin synthesis. Fourth, magnesium-dependent phosphatidate cytidylyltransferase catalyzes the conversion of PA into CDP-diacylglycerol. Fifth, CDP-diacylglycerol--glycerol-3-phosphate 3-phosphatidyltransferase synthesizes phosphatidylglycerophosphate (PGP). Sixth, phosphatidylglycerophosphatase and protein-tyrosine phosphatase dephosphorylates PGP to form phosphatidylglycerol (PG). Last, cardiolipin synthase catalyzes the synthesis of cardiolipin by transferring a phosphatidyl group from a second CDP-diacylglycerol to PG. It requires a divalent metal cation cofactor.

References:
PMID 16678169, PMID 21173190, PMID 22409430, PMID 16460752, PMID 24549054, PMID 7772607, PMID 14702039, PMID 17974005